One subsystem of 1354.41 (emmamglass/Bacterial_Pathogens_GENRE_Database), a genome-scale metabolic model of Enterococcus hirae: 7 reactions and 8 genes.
The model file names no subsystems; reactions are grouped by the subsystem or pathway that their identifiers have in BiGG, VMH, KEGG or MetaCyc, so a group may be only a fragment of its pathway.
Identifiers like llm:llmg_0627 are KEGG genes, often of other species, which seem to stand in for this genome's matching genes.

1. ATP:propanoate adenyltransferase, EC 6.2.1.1, 6.2.1.17
   Propionate + ATP => Propionyladenylate + PPi  (cytosol)
   Genes: llm:llmg_0627

2. Propionyladenylate:Coa Propionyltransferase, EC 6.2.1.1, 6.2.1.17
   CoA + Propionyladenylate <=> AMP + H+ + Propionyl-CoA  (cytosol)
   Genes: llm:llmg_0627

3. PTAALT-RXN, EC 2.3.1.-, 2.3.1.222, 2.3.1.8
   Phosphate + Propionyl-CoA <=> CoA + Propionyl phosphate  (cytosol)
   Genes: ehr:EHR_01225

4. ATP:propanoate phosphotransferase, EC 2.7.2.1, 2.7.2.15
   ATP + Propionate <=> Propionyl phosphate + ADP  (cytosol)
   Genes: ehr:EHR_06670 or achr:C2U31_11105

5. 2-Oxobutanoate formate lyase, EC 2.3.1.-, 2.3.1.54
   CoA + 2-Oxobutyrate <=> Formate + Propionyl-CoA  (cytosol)
   Genes: ehr:EHR_13315

6. Glycerone-Phosphate Phosphate-Lyase (Methylglyoxal-Forming), EC 4.2.3.3
   Glycerone-phosphate => Phosphate + 2-Oxopropanal  (cytosol)
   Genes: ehr:EHR_07375

7. 2-Hydroxybutyrate:NAD+ oxidoreductase, EC 1.1.1.27
   2-Hydroxybutyrate + NAD <=> NADH + H+ + 2-Oxobutyrate  (cytosol)
   Genes: ehr:EHR_11930 or edu:LIU_02295

Genes: llm:llmg_0627, ehr:EHR_06670, achr:C2U31_11105, ehr:EHR_07375, ehr:EHR_01225, ehr:EHR_11930, edu:LIU_02295, ehr:EHR_13315

Subsystem: Propanoate metabolism